De Novo Triacylglycerol Biosynthesis TG(i-21:0/17:0/i-17:0) (SMP0107665, PW108706)

Organism: Rattus norvegicus
Category: Metabolic

Summary
A triglyceride (TG, triacylglycerol, TAG, or triacylglyceride) is an ester derived from glycerol and three fatty acids. Triglycerides are the main constituents of body fat in humans and other animals, as well as vegetable fat. They are also present in the blood to enable the bidirectional transference of adipose fat and blood glucose from the liver, and are a major component of human skin oils (Wikipedia). De novo biosynthesis of triglycerides is also known as the phosphatidic acid pathway, and it is mainly associated with the liver and adipose tissue. All membrane-localized enzymes are coloured dark green in the image. First, dihydroxyacetone phosphate (or glycerone phosphate) from glycolysis is used by the cytosolic enzyme glycerol-3-phosphate dehydrogenase [NAD(+)] to synthesize sn-glycerol 3-phosphate. Second, the mitochondrial outer membrane enzyme glycerol-3-phosphate acyltransferase esterifies an acyl-group to the sn-1 position of sn-glycerol 3-phosphate to form 1-acyl-sn-glycerol 3-phosphate (lysophosphatidic acid or LPA). The next three steps are localized to the endoplasmic reticulum membrane. The enzyme 1-acyl-sn-glycerol-3-phosphate acyltransferase converts LPA into phosphatidic acid (1,2-diacyl-sn-glycerol 3-phosphate) by esterifying an acyl-group to the sn-2 position of the glycerol backbone. Next, magnesium-dependent phosphatidate phosphatase catalyzes the conversion of phosphatidic acid into diacylglycerol. Last, the enzyme diacylglycerol O-acyltransferase synthesizes triacylglycerol from diacylglycerol and a fatty acyl-CoA.

Reactions and transport
1. NADH + Dihydroxyacetone phosphate + Hydrogen Ion => NAD + Glycerol 3-phosphate; catalysed by Glycerol-3-phosphate dehydrogenase [NAD(+)], cytoplasmic (Gpd1l)
2. Isoheneicosanoyl-CoA + Glycerol 3-phosphate => Coenzyme A + LPA(i-21:0/0:0); catalysed by Glycerol-3-phosphate acyltransferase 2, mitochondrial (Gpat2)
3. Transport: LPA(i-21:0/0:0) [Mitochondrial Outer Membrane] => LPA(i-21:0/0:0) [Endoplasmic Reticulum Membrane]
4. Heptadecanoyl-CoA + LPA(i-21:0/0:0) => Coenzyme A + PA(i-21:0/17:0); catalysed by 1-acylglycerol-3-phosphate O-acyltransferase 1
5. Water + PA(i-21:0/17:0) => DG(i-21:0/17:0/0:0) + Phosphate; catalysed by Lipin 2
6. DG(i-21:0/17:0/0:0) + Isoheptadecanoyl-CoA => Coenzyme A + TG(i-21:0/17:0/i-17:0); catalysed by Diacylglycerol O-acyltransferase (Dgat1)

Linked pathways
Glycolysis via Dihydroxyacetone phosphate

Proteins
Glycerol-3-phosphate dehydrogenase [NAD(+)] (Gpd1l, D3ZAP9); Glycerol-3-phosphate acyltransferase 2, mitochondrial (Gpat2, D3ZI76); 1-acylglycerol-3-phosphate O-acyltransferase 1; Lipin 2; Diacylglycerol O-acyltransferase 1 (Dgat1, Q9ERM3)

Metabolites
Coenzyme A; DG(i-21:0/17:0/0:0); Dihydroxyacetone phosphate; Glycerol 3-phosphate; Heptadecanoyl-CoA; Hydrogen Ion; Isoheneicosanoyl-CoA; Isoheptadecanoyl-CoA; LPA(i-21:0/0:0); NAD; NADH; PA(i-21:0/17:0); Phosphate; TG(i-21:0/17:0/i-17:0); Water